Microbial metabolism in diverse environments - Saccharolobus islandicus Y.G.57.14 (part 2 of 2)
KEGG pathway siy01120
Organism: Saccharolobus islandicus Y.G.57.14 (Prokaryotes > Archaea > Thermoproteota > Saccharolobus)
Projected from a reference pathway through KEGG orthologs, so not all of it need apply to this organism.

[Further reactions]
L-Aspartate <=> 4-Phospho-L-aspartate. ATP + L-Aspartate <=> ADP + 4-Phospho-L-aspartate (R00480, EC 2.7.2.4). Catalysed by aspartate kinase: YG5714_1335.
4-Phospho-L-aspartate <=> L-Aspartate 4-semialdehyde. L-Aspartate 4-semialdehyde + Orthophosphate + NADP+ <=> 4-Phospho-L-aspartate + NADPH + H+ (R02291, EC 1.2.1.11). Catalysed by aspartate-semialdehyde dehydrogenase: YG5714_1336.
L-Xylulose 5-phosphate <=> L-Ribulose 5-phosphate. L-Ribulose 5-phosphate <=> L-Xylulose 5-phosphate (R03244, EC 5.1.3.22). Catalysed by L-ribulose-5-phosphate 3-epimerase: YG5714_2462.
Sulfate <=> Adenylyl sulfate. ATP + Sulfate <=> Diphosphate + Adenylyl sulfate (R00529, EC 2.7.7.4). Catalysed by sulfate adenylyltransferase: YG5714_2563.
3'-Phosphoadenylyl sulfate <=> Sulfite. Thioredoxin + 3'-Phosphoadenylyl sulfate <=> Thioredoxin disulfide + Sulfite + Adenosine 3',5'-bisphosphate (R02021, EC 1.8.4.8). Catalysed by phosphoadenosine phosphosulfate reductase: YG5714_2564.
2-Oxo-2,3-dihydrofuran-5-acetate <=> 3-Oxoadipate. 2-Oxo-2,3-dihydrofuran-5-acetate + H2O <=> 3-Oxoadipate (R02991, EC 3.1.1.24). Catalysed by 3-oxoadipate enol-lactonase: YG5714_2148.
Thiosulfate <=> Tetrathionate. 2 Thiosulfate + Decylubiquinone <=> Tetrathionate + Decylubiquinol (R07177, EC 1.8.5.2). Catalysed by thiosulfate dehydrogenase (quinone) small subunit: YG5714_0909; thiosulfate dehydrogenase (quinone) large subunit: YG5714_0908, YG5714_0999, YG5714_2406.
Sulfur <=> Hydrogen sulfide. Sulfur + Reduced acceptor <=> Hydrogen sulfide + Acceptor (R03533). Catalysed by sulfur reductase molybdopterin subunit: YG5714_0504; sulfur reductase FeS subunit: YG5714_0505; sulfur reductase membrane anchor: YG5714_0506.
Nitric oxide <=> Nitrous oxide. 2 Nitric oxide + 2 Ferrocytochrome c + 2 H+ <=> Nitrous oxide + 2 Ferricytochrome c + H2O (R00294, EC 1.7.2.5). Catalysed by nitric oxide reductase subunit B: YG5714_0509.
Acetate <=> Acetyl-CoA. ATP + Acetate + CoA <=> ADP + Acetyl-CoA + Orthophosphate (R00229, EC 6.2.1.13). Catalysed by acetate---CoA ligase (ADP-forming): YG5714_0943.
Glycolate <=> Glyoxylate. Glycolate + Oxygen <=> Glyoxylate + Hydrogen peroxide (R00475, EC 1.1.3.15). Catalysed by glycolate dehydrogenase FAD-linked subunit: YG5714_0383, YG5714_2336.
Glycolate <=> Glyoxylate. Glycolate + Acceptor <=> Glyoxylate + Reduced acceptor (R00476, EC 1.1.99.14). Catalysed by glycolate dehydrogenase FAD-linked subunit: YG5714_0383, YG5714_2336.
(S)-Malate <=> Glyoxylate. (S)-Malate + CoA <=> Acetyl-CoA + H2O + Glyoxylate (R00472, EC 2.3.3.9). Catalysed by malate synthase: YG5714_0576.
Pyruvate <=> Phosphoenolpyruvate. ATP + Pyruvate <=> ADP + Phosphoenolpyruvate (R00200, EC 2.7.1.40). Catalysed by pyruvate kinase: YG5714_1227.
Pyruvate <=> Acetyl-CoA. Pyruvate + CoA + NAD+ <=> Acetyl-CoA + CO2 + NADH + H+ (R00209, EC 1.2.1.104). Catalysed by dihydrolipoyl dehydrogenase: YG5714_0803, YG5714_1101, YG5714_2924; pyruvate dehydrogenase E2 component (dihydrolipoyllysine-residue acetyltransferase): YG5714_0799.
Oxaloacetate <=> Phosphoenolpyruvate. GTP + Oxaloacetate <=> GDP + Phosphoenolpyruvate + CO2 (R00431, EC 4.1.1.32). Catalysed by phosphoenolpyruvate carboxykinase (GTP): YG5714_0393.
Oxaloacetate <=> Phosphoenolpyruvate. ITP + Oxaloacetate <=> IDP + Phosphoenolpyruvate + CO2 (R00726, EC 4.1.1.32). Catalysed by phosphoenolpyruvate carboxykinase (GTP): YG5714_0393.
L-Glutamate <=> 2-Oxoglutarate. L-Glutamate + NAD+ + H2O <=> 2-Oxoglutarate + Ammonia + NADH + H+ (R00243, EC 1.4.1.3). Catalysed by glutamate dehydrogenase (NAD(P)+): YG5714_0687, YG5714_0997.
2-Oxoglutarate <=> Succinyl-CoA. 2-Oxoglutarate + CoA + NAD+ <=> Succinyl-CoA + CO2 + NADH + H+ (R08549, EC 1.2.1.105). Catalysed by dihydrolipoyl dehydrogenase: YG5714_0803, YG5714_1101, YG5714_2924.
4-Aminobutanoate <=> Succinate semialdehyde. 4-Aminobutanoate + 2-Oxoglutarate <=> Succinate semialdehyde + L-Glutamate (R01648, EC 2.6.1.19). Catalysed by 4-aminobutyrate aminotransferase: YG5714_2276.
L-Glutamate <=> L-Glutamyl-tRNA(Glu). tRNA(Glu) + L-Glutamate + ATP <=> L-Glutamyl-tRNA(Glu) + Diphosphate + AMP (R05578, EC 6.1.1.17). Catalysed by glutamyl-tRNA synthetase: YG5714_2157.
L-Glutamyl-tRNA(Glu) <=> (S)-4-Amino-5-oxopentanoate. L-Glutamyl-tRNA(Glu) + NADPH + H+ <=> (S)-4-Amino-5-oxopentanoate + tRNA(Glu) + NADP+ (R04109, EC 1.2.1.70). Catalysed by glutamyl-tRNA reductase: YG5714_2077.
(S)-4-Amino-5-oxopentanoate <=> 5-Aminolevulinate. 5-Aminolevulinate <=> (S)-4-Amino-5-oxopentanoate (R02272, EC 5.4.3.8). Catalysed by glutamate-1-semialdehyde 2,1-aminomutase: YG5714_2075.
5-Aminolevulinate <=> Porphobilinogen. 2 5-Aminolevulinate <=> Porphobilinogen + 2 H2O (R00036, EC 4.2.1.24). Catalysed by porphobilinogen synthase: YG5714_2076.
Porphobilinogen <=> Hydroxymethylbilane. 4 Porphobilinogen + H2O <=> Hydroxymethylbilane + 4 Ammonia (R00084, EC 2.5.1.61). Catalysed by hydroxymethylbilane synthase: YG5714_2074.
Hydroxymethylbilane <=> Uroporphyrinogen III. Hydroxymethylbilane <=> Uroporphyrinogen III + H2O (R03165, EC 4.2.1.75). Catalysed by uroporphyrinogen-III synthase: YG5714_2073.
Uroporphyrinogen III <=> Precorrin 2. 2 S-Adenosyl-L-methionine + Uroporphyrinogen III <=> 2 S-Adenosyl-L-homocysteine + Precorrin 2 (R03194, EC 2.1.1.107). Catalysed by uroporphyrin-III C-methyltransferase: YG5714_0229, YG5714_2566.
Isocitrate <=> Glyoxylate. Isocitrate <=> Succinate + Glyoxylate (R00479, EC 4.1.3.1). Catalysed by isocitrate/methylisocitrate lyase: YG5714_0575.
3-Phospho-D-glycerate <=> 3-Phosphonooxypyruvate. 3-Phospho-D-glycerate + NAD+ <=> 3-Phosphonooxypyruvate + NADH + H+ (R01513, EC 1.1.1.95). Catalysed by D-3-phosphoglycerate dehydrogenase / 2-oxoglutarate reductase: YG5714_1310.
D-Glyceraldehyde 3-phosphate <=> 3-Phospho-D-glycerate. D-Glyceraldehyde 3-phosphate + NADP+ + H2O <=> 3-Phospho-D-glycerate + NADPH + H+ (R01058, EC 1.2.1.90). Catalysed by glyceraldehyde-3-phosphate dehydrogenase [NAD(P)+]: YG5714_2291.
D-Glyceraldehyde 3-phosphate <=> 3-Phospho-D-glycerate. D-Glyceraldehyde 3-phosphate + NAD+ + H2O <=> 3-Phospho-D-glycerate + NADH + H+ (R10860, EC 1.2.1.90). Catalysed by glyceraldehyde-3-phosphate dehydrogenase [NAD(P)+]: YG5714_2291.
D-Ribose 5-phosphate <=> 5-Phospho-alpha-D-ribose 1-diphosphate. ATP + D-Ribose 5-phosphate <=> AMP + 5-Phospho-alpha-D-ribose 1-diphosphate (R01049, EC 2.7.6.1). Catalysed by ribose-phosphate pyrophosphokinase: YG5714_1172.
L-Serine <=> 5,10-Methylenetetrahydromethanopterin. L-Serine + 5,6,7,8-Tetrahydromethanopterin <=> 5,10-Methylenetetrahydromethanopterin + Glycine + H2O (R09099, EC 2.1.2.1). Catalysed by glycine hydroxymethyltransferase: YG5714_1587.
2-Phospho-D-glycerate <=> 3-Phospho-D-glycerate (R01518, EC 5.4.2.11, 5.4.2.12). Catalysed by 2,3-bisphosphoglycerate-dependent phosphoglycerate mutase: YG5714_0053; 2,3-bisphosphoglycerate-independent phosphoglycerate mutase: YG5714_1803.
alpha-D-Glucose 6-phosphate <=> beta-D-Fructose 6-phosphate (R02740, EC 5.3.1.9). Catalysed by glucose/mannose-6-phosphate isomerase: YG5714_0094.
Homogentisate <=> 4-Maleylacetoacetate. Homogentisate + Oxygen <=> 4-Maleylacetoacetate (R02519, EC 1.13.11.5). Catalysed by homogentisate 1,2-dioxygenase: YG5714_0786.
4-Hydroxybenzoate <=> Phenol. 4-Hydroxybenzoate <=> Phenol + CO2 (R01238, EC 4.1.1.61). Catalysed by flavin prenyltransferase: YG5714_1785.
Formate <=> CO2. Formate + NAD+ <=> H+ + CO2 + NADH (R00519, EC 1.17.1.9). Catalysed by formate dehydrogenase major subunit: YG5714_1188, YG5714_2625.
L-Aspartate 4-semialdehyde <=> (2S,4S)-4-Hydroxy-2,3,4,5-tetrahydrodipicolinate. L-Aspartate 4-semialdehyde + Pyruvate <=> (2S,4S)-4-Hydroxy-2,3,4,5-tetrahydrodipicolinate + H2O (R10147, EC 4.3.3.7). Catalysed by 4-hydroxy-tetrahydrodipicolinate synthase: YG5714_0086, YG5714_2427, YG5714_2460.
3-Oxopimeloyl-CoA <=> Glutaryl-CoA. 3-Oxopimeloyl-CoA + CoA <=> Glutaryl-CoA + Acetyl-CoA (R05586, EC 2.3.1.16). Catalysed by acetyl-CoA acyltransferase: YG5714_0290.
Ammonia <=> L-Glutamine. ATP + L-Glutamate + Ammonia <=> ADP + Orthophosphate + L-Glutamine (R00253, EC 6.3.1.2). Catalysed by glutamine synthetase: YG5714_0235, YG5714_1853, YG5714_2928.
Acrylic acid <=> Propenoyl-CoA. Acetyl-CoA + Acrylic acid <=> Acetate + Propenoyl-CoA (R05509, EC 2.8.3.12). Catalysed by glutaconate CoA-transferase, subunit A: YG5714_1137; glutaconate CoA-transferase, subunit B: YG5714_1136.
Acrylic acid <=> Acrylamide. Acrylic acid + Ammonia <=> Acrylamide + H2O (R05551, EC 3.5.1.4). Catalysed by amidase: YG5714_0350.
O-Succinyl-L-homoserine + Hydrogen sulfide <=> L-Homocysteine + Succinate (R01288, EC 2.5.1.48). Catalysed by cystathionine gamma-synthase: YG5714_0169.
Hydrogen sulfide <=> Polysulfide. n Hydrogen sulfide + n Quinone <=> Polysulfide + n Hydroquinone (R10152, EC 1.8.5.4). Catalysed by sulfide:quinone oxidoreductase: YG5714_0072, YG5714_2569, YG5714_2858.
Hydrogen sulfide <=> Sulfur. Hydrogen sulfide + NAD+ <=> Sulfur + NADH + H+ (R10419, EC 1.8.1.18). Catalysed by CoA-dependent NAD(P)H sulfur oxidoreductase: YG5714_0096.
Hydrogen sulfide <=> Sulfur. Hydrogen sulfide + NADP+ <=> Sulfur + NADPH + H+ (R10438, EC 1.8.1.18). Catalysed by CoA-dependent NAD(P)H sulfur oxidoreductase: YG5714_0096.
3-Oxoadipate <=> 2-Maleylacetate. 3-Oxoadipate + NAD+ <=> 2-Maleylacetate + NADH + H+ (R02988, EC 1.3.1.32). Catalysed by maleylacetate reductase: YG5714_0285.
3-Oxoadipate <=> 2-Maleylacetate. 3-Oxoadipate + NADP+ <=> 2-Maleylacetate + NADPH + H+ (R02989, EC 1.3.1.32). Catalysed by maleylacetate reductase: YG5714_0285.
Methanethiol <=> Hydrogen sulfide. Methanethiol + Oxygen + H2O <=> Hydrogen sulfide + Formaldehyde + Hydrogen peroxide (R01851, EC 1.8.3.4). Catalysed by methanethiol oxidase: YG5714_2598.
Thiosulfate <=> Sulfite. Thiosulfate + Cyanide ion <=> Sulfite + Thiocyanate (R01931, EC 2.8.1.1). Catalysed by thiosulfate/3-mercaptopyruvate sulfurtransferase: YG5714_1198, YG5714_2567.
Ethanol <=> Acetaldehyde. Ethanol + NAD+ <=> Acetaldehyde + NADH + H+ (R00754, EC 1.1.1.1). Catalysed by alcohol dehydrogenase, propanol-preferring: YG5714_0294, YG5714_0392, YG5714_0778.
D-Fructose 1-phosphate <=> Glycerone phosphate. D-Fructose 1-phosphate <=> Glycerone phosphate + D-Glyceraldehyde (R02568, EC 4.1.2.13). Catalysed by fructose 1,6-bisphosphate aldolase/phosphatase: YG5714_1931; fructose-bisphosphate aldolase, class I: YG5714_2265.
alpha-D-Glucose <=> beta-D-Glucose (R01602, EC 5.1.3.3). Catalysed by aldose 1-epimerase: YG5714_2739.
beta-D-Glucose <=> D-Glucono-1,5-lactone. beta-D-Glucose + NAD+ <=> D-Glucono-1,5-lactone + NADH + H+ (R01520, EC 1.1.1.47). Catalysed by glucose 1-dehydrogenase: YG5714_2824.
beta-D-Glucose <=> D-Glucono-1,5-lactone. beta-D-Glucose + NADP+ <=> D-Glucono-1,5-lactone + NADPH + H+ (R01521, EC 1.1.1.47). Catalysed by glucose 1-dehydrogenase: YG5714_2824.
D-Glucose 1-phosphate <=> alpha-D-Glucose 6-phosphate (R00959, EC 5.4.2.2). Catalysed by phosphomannomutase / phosphoglucomutase: YG5714_2049.
Benzoyl phosphate <=> Benzoate. Benzoyl phosphate + H2O <=> Benzoate + Orthophosphate (R01421, EC 3.6.1.7). Catalysed by acylphosphatase: YG5714_1327.
L-Homoserine <=> O-Phospho-L-homoserine. ATP + L-Homoserine <=> ADP + O-Phospho-L-homoserine (R01771, EC 2.7.1.39). Catalysed by homoserine kinase: YG5714_0168.
O-Phospho-L-homoserine <=> L-Threonine. O-Phospho-L-homoserine + H2O <=> L-Threonine + Orthophosphate (R01466, EC 4.2.3.1). Catalysed by threonine synthase: YG5714_1334, YG5714_1705.
L-Homoserine <=> L-Aspartate 4-semialdehyde. L-Homoserine + NAD+ <=> L-Aspartate 4-semialdehyde + NADH + H+ (R01773, EC 1.1.1.3). Catalysed by homoserine dehydrogenase: YG5714_1483.
L-Homoserine <=> L-Aspartate 4-semialdehyde. L-Homoserine + NADP+ <=> L-Aspartate 4-semialdehyde + NADPH + H+ (R01775, EC 1.1.1.3). Catalysed by homoserine dehydrogenase: YG5714_1483.
4-Hydroxyphenylacetate <=> 3,4-Dihydroxyphenylacetate. 4-Hydroxyphenylacetate + Oxygen + NADH + H+ <=> 3,4-Dihydroxyphenylacetate + NAD+ + H2O (R02698, EC 1.14.14.9). Catalysed by 4-hydroxyphenylacetate 3-monooxygenase: YG5714_1009.
N-Succinyl-LL-2,6-diaminoheptanedioate <=> LL-2,6-Diaminoheptanedioate. N-Succinyl-LL-2,6-diaminoheptanedioate + H2O <=> Succinate + LL-2,6-Diaminoheptanedioate (R02734, EC 3.5.1.18). Catalysed by succinyl-diaminopimelate desuccinylase: YG5714_0533, YG5714_1204.
2-Carboxy-2,5-dihydro-5-oxofuran-2-acetate <=> 2-Oxo-2,3-dihydrofuran-5-acetate. 2-Carboxy-2,5-dihydro-5-oxofuran-2-acetate <=> 2-Oxo-2,3-dihydrofuran-5-acetate + CO2 (R03470, EC 4.1.1.44). Catalysed by 4-carboxymuconolactone decarboxylase: YG5714_2575.
7-Methyl-3-oxo-6-octenoyl-CoA <=> 5-Methylhex-4-enoyl-CoA + Acetyl-CoA. 7-Methyl-3-oxo-6-octenoyl-CoA + CoA <=> 5-Methylhex-4-enoyl-CoA + Acetyl-CoA (R08091, EC 2.3.1.16). Catalysed by acetyl-CoA acyltransferase: YG5714_0290.
(2E)-5-Methylhexa-2,4-dienoyl-CoA <=> 3-Hydroxy-5-methylhex-4-enoyl-CoA. (2E)-5-Methylhexa-2,4-dienoyl-CoA + H2O <=> 3-Hydroxy-5-methylhex-4-enoyl-CoA (R08093, EC 4.2.1.17). Catalysed by enoyl-CoA hydratase: YG5714_2864.
5-Methyl-3-oxo-4-hexenoyl-CoA <=> 3-Methylcrotonyl-CoA. 5-Methyl-3-oxo-4-hexenoyl-CoA + CoA <=> 3-Methylcrotonyl-CoA + Acetyl-CoA (R08095, EC 2.3.1.16). Catalysed by acetyl-CoA acyltransferase: YG5714_0290.
2-Chloromaleylacetate <=> 2-Maleylacetate. 2-Chloromaleylacetate + NADH <=> 2-Maleylacetate + NAD+ + Cl- (R05355, EC 1.3.1.32). Catalysed by maleylacetate reductase: YG5714_0285.
Protoanemonin <=> cis-Acetylacrylate. Protoanemonin + H2O <=> cis-Acetylacrylate (R05510, EC 3.1.1.45). Catalysed by carboxymethylenebutenolidase: YG5714_0409.
2-Bromomaleylacetate <=> 2-Maleylacetate. 2-Bromomaleylacetate + NADH + H+ <=> 2-Maleylacetate + NAD+ + Bromide (R07781, EC 1.3.1.32). Catalysed by maleylacetate reductase: YG5714_0285.
cis-4-Carboxymethylenebut-2-en-4-olide <=> 2-Maleylacetate. cis-4-Carboxymethylenebut-2-en-4-olide + H2O <=> 2-Maleylacetate (R03893, EC 3.1.1.45). Catalysed by carboxymethylenebutenolidase: YG5714_0409.
trans-3-Chloro-2-propene-1-ol <=> trans-3-Chloroallyl aldehyde. trans-3-Chloro-2-propene-1-ol + NAD+ <=> trans-3-Chloroallyl aldehyde + NADH + H+ (R05233, EC 1.1.1.1). Catalysed by alcohol dehydrogenase, propanol-preferring: YG5714_0294, YG5714_0392, YG5714_0778.
cis-3-Chloro-2-propene-1-ol <=> cis-3-Chloroallyl aldehyde. cis-3-Chloro-2-propene-1-ol + NAD+ <=> cis-3-Chloroallyl aldehyde + NADH + H+ (R05234, EC 1.1.1.1). Catalysed by alcohol dehydrogenase, propanol-preferring: YG5714_0294, YG5714_0392, YG5714_0778.
Benzoylacetyl-CoA <=> Benzoyl-CoA. Benzoylacetyl-CoA + CoA <=> Benzoyl-CoA + Acetyl-CoA (R05506, EC 2.3.1.16). Catalysed by acetyl-CoA acyltransferase: YG5714_0290.
Phenylpropanoate <=> cis-3-(Carboxy-ethyl)-3,5-cyclo-hexadiene-1,2-diol. Phenylpropanoate + Oxygen + NADH + H+ <=> cis-3-(Carboxy-ethyl)-3,5-cyclo-hexadiene-1,2-diol + NAD+ (R06782, EC 1.14.12.19). Catalysed by 3-phenylpropionate/trans-cinnamate dioxygenase ferredoxin reductase component: YG5714_0337, YG5714_0853.
cis-2-Chloro-4-carboxymethylenebut-2-en-1,4-olide <=> 2-Chloromaleylacetate. cis-2-Chloro-4-carboxymethylenebut-2-en-1,4-olide + H2O <=> 2-Chloromaleylacetate (R05511, EC 3.1.1.45). Catalysed by carboxymethylenebutenolidase: YG5714_0409.
trans-4-Carboxymethylenebut-2-en-4-olide <=> 2-Maleylacetate. trans-4-Carboxymethylenebut-2-en-4-olide + H2O <=> 2-Maleylacetate (R06838, EC 3.1.1.45). Catalysed by carboxymethylenebutenolidase: YG5714_0409.
2,5-Dichloro-carboxymethylenebut-2-en-4-olide <=> 2,5-Dichloro-4-oxohex-2-enedioate. 2,5-Dichloro-carboxymethylenebut-2-en-4-olide + H2O <=> 2,5-Dichloro-4-oxohex-2-enedioate (R06835, EC 3.1.1.45). Catalysed by carboxymethylenebutenolidase: YG5714_0409.
2,5-Dichloro-4-oxohex-2-enedioate <=> 2-Chloro-3-oxoadipate. 2,5-Dichloro-4-oxohex-2-enedioate + 2 NADH + 2 H+ <=> 2-Chloro-3-oxoadipate + Hydrochloric acid + 2 NAD+ (R06848, EC 1.3.1.32). Catalysed by maleylacetate reductase: YG5714_0285.
1-Hydroxymethylnaphthalene <=> 1-Naphthaldehyde. 1-Hydroxymethylnaphthalene + NAD+ <=> 1-Naphthaldehyde + NADH + H+ (R06917, EC 1.1.1.1). Catalysed by alcohol dehydrogenase, propanol-preferring: YG5714_0294, YG5714_0392, YG5714_0778.
(2-Naphthyl)methanol <=> 2-Naphthaldehyde. (2-Naphthyl)methanol + NAD+ <=> 2-Naphthaldehyde + NADH + H+ (R06927, EC 1.1.1.1). Catalysed by alcohol dehydrogenase, propanol-preferring: YG5714_0294, YG5714_0392, YG5714_0778.
2-Phenylacetamide <=> Phenylacetic acid. 2-Phenylacetamide + H2O <=> Phenylacetic acid + Ammonia (R02540, EC 3.5.1.4). Catalysed by amidase: YG5714_0350.
Benzamide <=> Benzoate. Benzamide + H2O <=> Benzoate + Ammonia (R05590, EC 3.5.1.4). Catalysed by amidase: YG5714_0350.
2,4-Diamino-6-nitrotoluene <=> 2,4-Diamino-6-hydroxylaminotoluene (R08034, EC 1.2.7.1). Catalysed by pyruvate ferredoxin oxidoreductase alpha subunit: YG5714_0361, YG5714_2730; pyruvate ferredoxin oxidoreductase beta subunit: YG5714_0362, YG5714_0373, YG5714_2731; pyruvate ferredoxin oxidoreductase delta subunit: YG5714_0360, YG5714_0375, YG5714_2729; pyruvate ferredoxin oxidoreductase gamma subunit: YG5714_0376, YG5714_2728.
5-Fluoromuconolactone <=> 2-Maleylacetate. 5-Fluoromuconolactone + H2O <=> 2-Maleylacetate + Hydrofluoric acid (R08120, EC 3.1.1.45). Catalysed by carboxymethylenebutenolidase: YG5714_0409.
4-Fluoromuconolactone <=> 2-Maleylacetate. 4-Fluoromuconolactone + H2O <=> 2-Maleylacetate + Hydrofluoric acid (R08121, EC 3.1.1.45). Catalysed by carboxymethylenebutenolidase: YG5714_0409.
2,3,5-Trichlorodienelactone <=> 2,3,5-Trichloromaleylacetate. 2,3,5-Trichlorodienelactone + H2O <=> 2,3,5-Trichloromaleylacetate (R09136, EC 3.1.1.45). Catalysed by carboxymethylenebutenolidase: YG5714_0409.
2,3,5-Trichloromaleylacetate <=> 2,4-Dichloro-3-oxoadipate. 2,3,5-Trichloromaleylacetate + 2 NADH + 2 H+ <=> 2,4-Dichloro-3-oxoadipate + 2 NAD+ + Hydrochloric acid (R09137, EC 1.3.1.32). Catalysed by maleylacetate reductase: YG5714_0285.
2,3,5-Trichloromaleylacetate <=> 2,4-Dichloro-3-oxoadipate. 2,3,5-Trichloromaleylacetate + 2 NADPH + 2 H+ <=> 2,4-Dichloro-3-oxoadipate + 2 NADP+ + Hydrochloric acid (R09138, EC 1.3.1.32). Catalysed by maleylacetate reductase: YG5714_0285.
3-Chloro-2-methyldienelactone <=> 3-Chloro-2-methylmaleylacetate. 3-Chloro-2-methyldienelactone + H2O <=> 3-Chloro-2-methylmaleylacetate (R09220, EC 3.1.1.45). Catalysed by carboxymethylenebutenolidase: YG5714_0409.
2-Chloro-5-methyl-cis-dienelactone <=> 2-Chloro-5-methylmaleylacetate. 2-Chloro-5-methyl-cis-dienelactone + H2O <=> 2-Chloro-5-methylmaleylacetate (R09222, EC 3.1.1.45). Catalysed by carboxymethylenebutenolidase: YG5714_0409.
2-Chloro-5-methylmaleylacetate <=> 5-Methylmaleylacetate. 2-Chloro-5-methylmaleylacetate + NADH + H+ <=> 5-Methylmaleylacetate + NAD+ + Hydrochloric acid (R09223, EC 1.3.1.32). Catalysed by maleylacetate reductase: YG5714_0285.
5-Methylmaleylacetate <=> 2-Methyl-3-oxoadipate. 5-Methylmaleylacetate + NADH + H+ <=> 2-Methyl-3-oxoadipate + NAD+ (R09224, EC 1.3.1.32). Catalysed by maleylacetate reductase: YG5714_0285.
3,24-Dioxocholest-4-en-26-oyl-CoA <=> 3-Oxochol-4-en-24-oyl-CoA. 3,24-Dioxocholest-4-en-26-oyl-CoA + CoA <=> 3-Oxochol-4-en-24-oyl-CoA + Propanoyl-CoA (R13467, EC 2.3.1.16). Catalysed by acetyl-CoA acyltransferase: YG5714_0290.
3,22-Dioxochol-4-en-24-oyl-CoA <=> 3-Oxopregnene-20-carboxyl-CoA. 3,22-Dioxochol-4-en-24-oyl-CoA + CoA <=> 3-Oxopregnene-20-carboxyl-CoA + Acetyl-CoA (R13471, EC 2.3.1.16). Catalysed by acetyl-CoA acyltransferase: YG5714_0290.
3-[(3aS,4S,5R,7aS)-5-Hydroxy-7a-methyl-1-oxooctahydro-1H-inden-4-yl]-3-oxopropanoyl-CoA <=> (3aS,4S,5R,7aS)-5-Hydroxy-7a-methyl-1-oxooctahydro-1H-indene-4-carboxyl-CoA + Acetyl-CoA. 3-[(3aS,4S,5R,7aS)-5-Hydroxy-7a-methyl-1-oxooctahydro-1H-inden-4-yl]-3-oxopropanoyl-CoA + CoA <=> (3aS,4S,5R,7aS)-5-Hydroxy-7a-methyl-1-oxooctahydro-1H-indene-4-carboxyl-CoA + Acetyl-CoA (R13479, EC 2.3.1.16). Catalysed by acetyl-CoA acyltransferase: YG5714_0290.
9-Carboxy-6-methyl-3,7-dioxononanoyl-CoA <=> 7-Carboxy-4-methyl-5-oxoheptanoyl-CoA. 9-Carboxy-6-methyl-3,7-dioxononanoyl-CoA + CoA <=> 7-Carboxy-4-methyl-5-oxoheptanoyl-CoA + Acetyl-CoA (R13483, EC 2.3.1.16). Catalysed by acetyl-CoA acyltransferase: YG5714_0290.

[Modules complete in this genome]
Non-phosphorylative Entner-Doudoroff pathway, gluconate/galactonate => glycerate (M00309)
Hydroxypropionate-hydroxybutylate cycle (M00375)
Pentose phosphate pathway, archaea, fructose-6P => ribose-5P (M00580)
CAM (Crassulacean acid metabolism), dark (M00168)
Sulfur reduction, sulfur => sulfide (M00986)

[Related pathways]
Glycolysis / Gluconeogenesis; Citrate cycle (TCA cycle); Pentose phosphate pathway; Pentose and glucuronate interconversions; Fructose and mannose metabolism; Ascorbate and aldarate metabolism; Purine metabolism; Glycine, serine and threonine metabolism; Lysine biosynthesis; Lysine degradation; Tyrosine metabolism; Phenylalanine metabolism; Chlorocyclohexane and chlorobenzene degradation; Benzoate degradation; Fluorobenzoate degradation; Inositol phosphate metabolism; Pyruvate metabolism; Toluene degradation; Chloroalkane and chloroalkene degradation; Naphthalene degradation; Aminobenzoate degradation; Glyoxylate and dicarboxylate metabolism; Styrene degradation; Methane metabolism; Carbon fixation by Calvin cycle; Other carbon fixation pathways; Vitamin B6 metabolism; Nicotinate and nicotinamide metabolism; Pinene, camphor and geraniol degradation; Nitrogen metabolism; Sulfur metabolism; Steroid degradation
